Pathway: Metabolic pathways - Stenotrophomonas sp. Pemsol (part 2 of 7)
KEGG pathway steo01100
Organism: Stenotrophomonas sp. Pemsol (Prokaryotes > Bacteria > other Gammaproteobacteria > Stenotrophomonas)
Genes are placed on KEGG's reference pathway by orthology. The organism may not use every step.
Only part of this genome's gene assignments is listed here.

Heme biosynthesis, plants and bacteria, glutamate => heme (module M00121, complete in this genome)
Step 10: Protoporphyrin <=> Heme. Protoporphyrin + Fe2+ <=> Heme + 2 H+ (R00310, EC 4.98.1.1). Catalysed by protoporphyrin/coproporphyrin ferrochelatase: PEM_18130.

Lysine biosynthesis, succinyl-DAP pathway, aspartate => lysine (module M00016, complete in this genome)
Step 1: L-Aspartate <=> 4-Phospho-L-aspartate. ATP + L-Aspartate <=> ADP + 4-Phospho-L-aspartate (R00480, EC 2.7.2.4). Catalysed by bifunctional aspartokinase / homoserine dehydrogenase 1: PEM_07205; bifunctional diaminopimelate decarboxylase / aspartate kinase: lysA (PEM_03540).
Step 2: 4-Phospho-L-aspartate <=> L-Aspartate 4-semialdehyde. L-Aspartate 4-semialdehyde + Orthophosphate + NADP+ <=> 4-Phospho-L-aspartate + NADPH + H+ (R02291, EC 1.2.1.11). Catalysed by aspartate-semialdehyde dehydrogenase: PEM_11675.
Step 3: L-Aspartate 4-semialdehyde <=> (2S,4S)-4-Hydroxy-2,3,4,5-tetrahydrodipicolinate. L-Aspartate 4-semialdehyde + Pyruvate <=> (2S,4S)-4-Hydroxy-2,3,4,5-tetrahydrodipicolinate + H2O (R10147, EC 4.3.3.7). Catalysed by 4-hydroxy-tetrahydrodipicolinate synthase: PEM_06055.
Step 4: (2S,4S)-4-Hydroxy-2,3,4,5-tetrahydrodipicolinate <=> 2,3,4,5-Tetrahydrodipicolinate. 2,3,4,5-Tetrahydrodipicolinate + NAD+ + H2O <=> (2S,4S)-4-Hydroxy-2,3,4,5-tetrahydrodipicolinate + NADH + H+ (R04198, EC 1.17.1.8). Catalysed by 4-hydroxy-tetrahydrodipicolinate reductase: PEM_07480. Alternatively: 2,3,4,5-Tetrahydrodipicolinate + NADP+ + H2O <=> (2S,4S)-4-Hydroxy-2,3,4,5-tetrahydrodipicolinate + NADPH + H+ (R04199, EC 1.17.1.8). Catalysed by 4-hydroxy-tetrahydrodipicolinate reductase: PEM_07480.
Step 5: 2,3,4,5-Tetrahydrodipicolinate <=> N-Succinyl-2-L-amino-6-oxoheptanedioate. Succinyl-CoA + 2,3,4,5-Tetrahydrodipicolinate + H2O <=> CoA + N-Succinyl-2-L-amino-6-oxoheptanedioate (R04365, EC 2.3.1.117). Catalysed by 2,3,4,5-tetrahydropyridine-2,6-dicarboxylate N-succinyltransferase: dapD (PEM_04885).
Step 6: N-Succinyl-2-L-amino-6-oxoheptanedioate <=> N-Succinyl-LL-2,6-diaminoheptanedioate. N-Succinyl-LL-2,6-diaminoheptanedioate + 2-Oxoglutarate <=> N-Succinyl-2-L-amino-6-oxoheptanedioate + L-Glutamate (R04475, EC 2.6.1.17). Catalysed by acetylornithine/N-succinyldiaminopimelate aminotransferase: PEM_14035.
Step 7: N-Succinyl-LL-2,6-diaminoheptanedioate <=> LL-2,6-Diaminoheptanedioate. N-Succinyl-LL-2,6-diaminoheptanedioate + H2O <=> Succinate + LL-2,6-Diaminoheptanedioate (R02734, EC 3.5.1.18). Catalysed by succinyl-diaminopimelate desuccinylase: dapE (PEM_04900).
Step 8: LL-2,6-Diaminoheptanedioate <=> meso-2,6-Diaminoheptanedioate (R02735, EC 5.1.1.7). Catalysed by diaminopimelate epimerase: PEM_14960.
Step 9: meso-2,6-Diaminoheptanedioate <=> L-Lysine. meso-2,6-Diaminoheptanedioate <=> L-Lysine + CO2 (R00451, EC 4.1.1.20). Catalysed by bifunctional diaminopimelate decarboxylase / aspartate kinase: lysA.

Histidine biosynthesis, PRPP => histidine (module M00026, complete in this genome)
Step 1: 5-Phospho-alpha-D-ribose 1-diphosphate <=> 1-(5-Phospho-D-ribosyl)-ATP. 1-(5-Phospho-D-ribosyl)-ATP + Diphosphate <=> ATP + 5-Phospho-alpha-D-ribose 1-diphosphate (R01071, EC 2.4.2.17). Catalysed by ATP phosphoribosyltransferase: PEM_07235.
Step 2: 1-(5-Phospho-D-ribosyl)-ATP <=> Phosphoribosyl-AMP. 1-(5-Phospho-D-ribosyl)-ATP + H2O <=> Phosphoribosyl-AMP + Diphosphate (R04035, EC 3.6.1.31). Catalysed by phosphoribosyl-AMP cyclohydrolase / phosphoribosyl-ATP pyrophosphohydrolase: PEM_07270.
Step 3: Phosphoribosyl-AMP <=> 5-(5-Phospho-D-ribosylaminoformimino)-1-(5-phosphoribosyl)-imidazole-4-carboxamide. Phosphoribosyl-AMP + H2O <=> 5-(5-Phospho-D-ribosylaminoformimino)-1-(5-phosphoribosyl)-imidazole-4-carboxamide (R04037, EC 3.5.4.19). Catalysed by phosphoribosyl-AMP cyclohydrolase / phosphoribosyl-ATP pyrophosphohydrolase: PEM_07270.
Step 4: 5-(5-Phospho-D-ribosylaminoformimino)-1-(5-phosphoribosyl)-imidazole-4-carboxamide <=> N-(5'-Phospho-D-1'-ribulosylformimino)-5-amino-1-(5''-phospho-D-ribosyl)-4-imidazolecarboxamide (R04640, EC 5.3.1.16). Catalysed by phosphoribosylformimino-5-aminoimidazole carboxamide ribotide isomerase: hisA (PEM_07260).
Step 5: N-(5'-Phospho-D-1'-ribulosylformimino)-5-amino-1-(5''-phospho-D-ribosyl)-4-imidazolecarboxamide <=> D-erythro-1-(Imidazol-4-yl)glycerol 3-phosphate. N-(5'-Phospho-D-1'-ribulosylformimino)-5-amino-1-(5''-phospho-D-ribosyl)-4-imidazolecarboxamide + L-Glutamine <=> D-erythro-1-(Imidazol-4-yl)glycerol 3-phosphate + 1-(5'-Phosphoribosyl)-5-amino-4-imidazolecarboxamide + L-Glutamate (R04558, EC 4.3.2.10). Catalysed by imidazole glycerol-phosphate synthase subunit HisF: PEM_07265; imidazole glycerol-phosphate synthase subunit HisH: hisH (PEM_07255).
Step 6: D-erythro-1-(Imidazol-4-yl)glycerol 3-phosphate <=> 3-(Imidazol-4-yl)-2-oxopropyl phosphate. D-erythro-1-(Imidazol-4-yl)glycerol 3-phosphate <=> 3-(Imidazol-4-yl)-2-oxopropyl phosphate + H2O (R03457, EC 4.2.1.19). Catalysed by imidazoleglycerol-phosphate dehydratase / histidinol-phosphatase: PEM_07250.
Step 7: 3-(Imidazol-4-yl)-2-oxopropyl phosphate <=> L-Histidinol phosphate. Reaction R03243.
Step 8: L-Histidinol phosphate <=> L-Histidinol. L-Histidinol phosphate + H2O <=> L-Histidinol + Orthophosphate (R03013, EC 3.1.3.15). Catalysed by imidazoleglycerol-phosphate dehydratase / histidinol-phosphatase: PEM_07250.
Step 9: L-Histidinol <=> L-Histidinal. L-Histidinol + NAD+ <=> L-Histidinal + NADH + H+ (R03012, EC 1.1.1.23). Catalysed by histidinol dehydrogenase: hisD (PEM_07240).
Step 10: L-Histidinal <=> L-Histidine. L-Histidinal + H2O + NAD+ <=> L-Histidine + NADH + H+ (R01163, EC 1.1.1.23). Catalysed by histidinol dehydrogenase: hisD.

Methionine salvage pathway (module M00034, complete in this genome)
Step 1: L-Methionine <=> S-Adenosyl-L-methionine. Orthophosphate + Diphosphate + S-Adenosyl-L-methionine <=> ATP + L-Methionine + H2O (R00177, EC 2.5.1.6). Catalysed by S-adenosylmethionine synthetase: PEM_01725.
Step 2: S-Adenosyl-L-methionine <=> S-Adenosylmethioninamine. S-Adenosyl-L-methionine + H+ <=> S-Adenosylmethioninamine + CO2 (R00178, EC 4.1.1.50). Catalysed by S-adenosylmethionine decarboxylase: speD (PEM_16685).
Step 3: S-Adenosylmethioninamine <=> 5'-Methylthioadenosine. S-Adenosylmethioninamine + Putrescine <=> 5'-Methylthioadenosine + Spermidine (R01920, EC 2.5.1.16). Catalysed by spermidine synthase: PEM_16960.
Step 4: 5'-Methylthioadenosine <=> 5-Methylthio-D-ribose. Reaction R01401.
Step 5: 5-Methylthio-D-ribose <=> S-Methyl-5-thio-D-ribose 1-phosphate. Reaction R04143.
- Alternative to steps 4-5: 5'-Methylthioadenosine <=> S-Methyl-5-thio-D-ribose 1-phosphate. 5'-Methylthioadenosine + Orthophosphate <=> Adenine + S-Methyl-5-thio-D-ribose 1-phosphate (R01402, EC 2.4.2.28). Catalysed by purine-nucleoside/S-methyl-5'-thioadenosine phosphorylase / adenosine deaminase: PEM_13410.
Step 6: S-Methyl-5-thio-D-ribose 1-phosphate <=> S-Methyl-5-thio-D-ribulose 1-phosphate (R04420, EC 5.3.1.23). Catalysed by methylthioribose-1-phosphate isomerase: mtnA (PEM_10905).
Step 7: S-Methyl-5-thio-D-ribulose 1-phosphate <=> 2,3-Diketo-5-methylthiopentyl-1-phosphate. S-Methyl-5-thio-D-ribulose 1-phosphate <=> 2,3-Diketo-5-methylthiopentyl-1-phosphate + H2O (R07392, EC 4.2.1.109). Catalysed by methylthioribulose-1-phosphate dehydratase: PEM_07365.
Step 8: 2,3-Diketo-5-methylthiopentyl-1-phosphate <=> 2-Hydroxy-3-keto-5-methylthiopentenyl-1-phosphate. Reaction R07393.
Step 9: 2-Hydroxy-3-keto-5-methylthiopentenyl-1-phosphate <=> 1,2-Dihydroxy-5-(methylthio)pent-1-en-3-one. Reaction R07394.
- Alternative to steps 8-9: 2,3-Diketo-5-methylthiopentyl-1-phosphate <=> 1,2-Dihydroxy-5-(methylthio)pent-1-en-3-one. 2,3-Diketo-5-methylthiopentyl-1-phosphate + H2O <=> 1,2-Dihydroxy-5-(methylthio)pent-1-en-3-one + Orthophosphate (R07395, EC 3.1.3.77). Catalysed by enolase-phosphatase E1: mtnC (PEM_07355).
Step 10: 1,2-Dihydroxy-5-(methylthio)pent-1-en-3-one <=> 4-Methylthio-2-oxobutanoic acid. 1,2-Dihydroxy-5-(methylthio)pent-1-en-3-one + Oxygen <=> 4-Methylthio-2-oxobutanoic acid + Formate (R07364, EC 1.13.11.54). Catalysed by 1,2-dihydroxy-3-keto-5-methylthiopentene dioxygenase: PEM_07360.
Step 11: 4-Methylthio-2-oxobutanoic acid <=> L-Methionine. 4-Methylthio-2-oxobutanoic acid + L-Glutamate <=> L-Methionine + 2-Oxoglutarate (R07396, EC 2.6.1.57). Catalysed by aromatic-amino-acid transaminase: PEM_18480.

Glycolysis (Embden-Meyerhof pathway), glucose => pyruvate (module M00001, complete in this genome)
Step 1: alpha-D-Glucose <=> alpha-D-Glucose 6-phosphate. Reaction R01786 or R02189 or R09085.
Step 2: alpha-D-Glucose 6-phosphate <=> D-Fructose 6-phosphate. Reaction R13199 (PEM_06105), as in step 9 of module M00004.
Step 3: D-Fructose 6-phosphate <=> D-Fructose 1,6-bisphosphate. ATP + D-Fructose 6-phosphate <=> ADP + D-Fructose 1,6-bisphosphate (R00756, EC 2.7.1.11). Catalysed by ATP-dependent phosphofructokinase / diphosphate-dependent phosphofructokinase: PEM_14095.
Step 4: D-Fructose 1,6-bisphosphate <=> Glycerone phosphate + D-Glyceraldehyde 3-phosphate (R01068, EC 4.1.2.13). Catalysed by fructose-bisphosphate aldolase, class I: PEM_12040.
Step 5: Glycerone phosphate <=> D-Glyceraldehyde 3-phosphate. D-Glyceraldehyde 3-phosphate <=> Glycerone phosphate (R01015, EC 5.3.1.1). Catalysed by triosephosphate isomerase (TIM): PEM_16595.
Step 6: D-Glyceraldehyde 3-phosphate <=> 3-Phospho-D-glyceroyl phosphate. D-Glyceraldehyde 3-phosphate + Orthophosphate + NAD+ <=> 3-Phospho-D-glyceroyl phosphate + NADH + H+ (R01061, EC 1.2.1.12). Catalysed by glyceraldehyde 3-phosphate dehydrogenase (phosphorylating): gap (PEM_13675).
Step 7: 3-Phospho-D-glyceroyl phosphate <=> 3-Phospho-D-glycerate. ATP + 3-Phospho-D-glycerate <=> ADP + 3-Phospho-D-glyceroyl phosphate (R01512, EC 2.7.2.3). Catalysed by phosphoglycerate kinase: pgk (PEM_12055).
Step 8: 3-Phospho-D-glycerate <=> 2-Phospho-D-glycerate. 2-Phospho-D-glycerate <=> 3-Phospho-D-glycerate (R01518, EC 5.4.2.11). Catalysed by 2,3-bisphosphoglycerate-dependent phosphoglycerate mutase: PEM_04475.
Step 9: 2-Phospho-D-glycerate <=> Phosphoenolpyruvate. 2-Phospho-D-glycerate <=> Phosphoenolpyruvate + H2O (R00658, EC 4.2.1.11). Catalysed by enolase 1/2/3: PEM_05765.
Step 10: Phosphoenolpyruvate <=> Pyruvate. ATP + Pyruvate <=> ADP + Phosphoenolpyruvate (R00200, EC 2.7.1.40). Catalysed by pyruvate kinase: pyk (PEM_12045).

Leucine degradation, leucine => acetoacetate + acetyl-CoA (module M00036, complete in this genome)
Step 1: L-Leucine <=> 4-Methyl-2-oxopentanoate. L-Leucine + 2-Oxoglutarate <=> 4-Methyl-2-oxopentanoate + L-Glutamate (R01090, EC 2.6.1.42). Catalysed by branched-chain amino acid aminotransferase: PEM_02095.
Step 2: 4-Methyl-2-oxopentanoate + Enzyme N6-(lipoyl)lysine => [Dihydrolipoyllysine-residue (2-methylpropanoyl)transferase] S-(3-methylbutanoyl)dihydrolipoyllysine. 4-Methyl-2-oxopentanoate + Thiamin diphosphate <=> 3-Methyl-1-hydroxybutyl-ThPP + CO2 (R07601, EC 1.2.4.4). Catalysed by 2-oxoisovalerate dehydrogenase E1 component subunit alpha: pdhA (PEM_16840); 2-oxoisovalerate dehydrogenase E1 component subunit beta: PEM_16845; 2-oxoisovalerate dehydrogenase E1 component: PEM_11215. Then: 3-Methyl-1-hydroxybutyl-ThPP + Enzyme N6-(lipoyl)lysine <=> [Dihydrolipoyllysine-residue (2-methylpropanoyl)transferase] S-(3-methylbutanoyl)dihydrolipoyllysine + Thiamin diphosphate (R07602, EC 1.2.4.4). Catalysed by 2-oxoisovalerate dehydrogenase E1 component subunit alpha: pdhA; 2-oxoisovalerate dehydrogenase E1 component subunit beta: PEM_16845; 2-oxoisovalerate dehydrogenase E1 component: PEM_11215.
Step 3: [Dihydrolipoyllysine-residue (2-methylpropanoyl)transferase] S-(3-methylbutanoyl)dihydrolipoyllysine <=> 3-Methylbutanoyl-CoA + Enzyme N6-(dihydrolipoyl)lysine. 3-Methylbutanoyl-CoA + Enzyme N6-(dihydrolipoyl)lysine <=> CoA + [Dihydrolipoyllysine-residue (2-methylpropanoyl)transferase] S-(3-methylbutanoyl)dihydrolipoyllysine (R04097, EC 2.3.1.168). Catalysed by 2-oxoisovalerate dehydrogenase E2 component (dihydrolipoyl transacylase): PEM_16855.
Step 4: Enzyme N6-(dihydrolipoyl)lysine <=> Enzyme N6-(lipoyl)lysine. Enzyme N6-(dihydrolipoyl)lysine + NAD+ <=> Enzyme N6-(lipoyl)lysine + NADH + H+ (R07618, EC 1.8.1.4). Catalysed by dihydrolipoyl dehydrogenase: lpdA (PEM_11185), lpdA (PEM_15165).
Step 5: From the product of step 3: 3-Methylbutanoyl-CoA <=> 3-Methylcrotonyl-CoA. Reaction R04095.
Step 6: 3-Methylcrotonyl-CoA <=> 3-Methylglutaconyl-CoA. ATP + 3-Methylcrotonyl-CoA + HCO3- <=> ADP + Orthophosphate + 3-Methylglutaconyl-CoA (R04138, EC 6.4.1.4). Catalysed by 3-methylcrotonyl-CoA carboxylase alpha subunit: PEM_19500; 3-methylcrotonyl-CoA carboxylase beta subunit: PEM_19505.
Step 7: 3-Methylglutaconyl-CoA <=> (S)-3-Hydroxy-3-methylglutaryl-CoA. (S)-3-Hydroxy-3-methylglutaryl-CoA <=> 3-Methylglutaconyl-CoA + H2O (R02085, EC 4.2.1.18). Catalysed by methylglutaconyl-CoA hydratase: PEM_07455.
Step 8: (S)-3-Hydroxy-3-methylglutaryl-CoA <=> Acetoacetate. (S)-3-Hydroxy-3-methylglutaryl-CoA <=> Acetyl-CoA + Acetoacetate (R01360, EC 4.1.3.4). Catalysed by hydroxymethylglutaryl-CoA lyase: PEM_07445.

Arginine biosynthesis, glutamate => acetylcitrulline => arginine (module M00845, complete in this genome)
Step 1: L-Glutamate <=> N-Acetyl-L-glutamate. Acetyl-CoA + L-Glutamate <=> CoA + N-Acetyl-L-glutamate (R00259, EC 2.3.1.1). Catalysed by bifunctional N-acetylglutamate synthase/kinase: PEM_16025.
Step 2: N-Acetyl-L-glutamate <=> N-Acetyl-L-glutamate 5-phosphate. ATP + N-Acetyl-L-glutamate <=> ADP + N-Acetyl-L-glutamate 5-phosphate (R02649, EC 2.7.2.8). Catalysed by bifunctional N-acetylglutamate synthase/kinase: PEM_16025.
Step 3: N-Acetyl-L-glutamate 5-phosphate <=> N-Acetyl-L-glutamate 5-semialdehyde. N-Acetyl-L-glutamate 5-semialdehyde + Orthophosphate + NADP+ <=> N-Acetyl-L-glutamate 5-phosphate + NADPH + H+ (R03443, EC 1.2.1.38). Catalysed by N-acetyl-gamma-glutamyl-phosphate reductase: PEM_16015.
Step 4: N-Acetyl-L-glutamate 5-semialdehyde <=> N-Acetylornithine. N-Acetylornithine + 2-Oxoglutarate <=> N-Acetyl-L-glutamate 5-semialdehyde + L-Glutamate (R02283, EC 2.6.1.11). Catalysed by acetylornithine/N-succinyldiaminopimelate aminotransferase: PEM_14035.
Step 5: N-Acetylornithine + Carbamoyl phosphate <=> N-Acetyl-L-citrulline. Carbamoyl phosphate + N-Acetylornithine <=> Orthophosphate + N-Acetyl-L-citrulline (R07245, EC 2.1.3.9). Catalysed by N-acetylornithine carbamoyltransferase: PEM_16040.
Step 6: N-Acetyl-L-citrulline <=> L-Citrulline. N-Acetyl-L-citrulline + H2O <=> Acetate + L-Citrulline (R09107, EC 3.5.1.16). Catalysed by acetylornithine deacetylase: PEM_16030.
Step 7: L-Citrulline + L-Aspartate <=> N-(L-Arginino)succinate. ATP + L-Citrulline + L-Aspartate <=> AMP + Diphosphate + N-(L-Arginino)succinate (R01954, EC 6.3.4.5). Catalysed by argininosuccinate synthase: PEM_16035.
Step 8: N-(L-Arginino)succinate <=> L-Arginine + Fumarate. N-(L-Arginino)succinate <=> Fumarate + L-Arginine (R01086, EC 4.3.2.1). Catalysed by argininosuccinate lyase: argH (PEM_16010).

PreQ1 biosynthesis, GTP => 7-Aminomethyl-7-deazaguanine (module M00988, complete in this genome)
Step 1: GTP <=> Formamidopyrimidine nucleoside triphosphate. Reaction R00428 (folE), as in step 1 of module M00126.
Step 2: Formamidopyrimidine nucleoside triphosphate <=> 2,5-Diaminopyrimidine nucleoside triphosphate. Reaction R05046 (folE), as in step 2 of module M00126.
Step 3: 2,5-Diaminopyrimidine nucleoside triphosphate <=> 2,5-Diamino-6-(5'-triphosphoryl-3',4'-trihydroxy-2'-oxopentyl)-amino-4-oxopyrimidine. Reaction R05048 (folE), as in step 3 of module M00126.
Step 4: 2,5-Diamino-6-(5'-triphosphoryl-3',4'-trihydroxy-2'-oxopentyl)-amino-4-oxopyrimidine <=> 7,8-Dihydroneopterin 3'-triphosphate. Reaction R04639 (folE), as in step 4 of module M00126.
Step 5: 7,8-Dihydroneopterin 3'-triphosphate <=> 6-Carboxy-5,6,7,8-tetrahydropterin. 7,8-Dihydroneopterin 3'-triphosphate + H2O <=> 6-Carboxy-5,6,7,8-tetrahydropterin + Acetaldehyde + Triphosphate (R09959, EC 4.1.2.50). Catalysed by 6-pyruvoyltetrahydropterin/6-carboxytetrahydropterin synthase: queD (PEM_00920).
Step 6: 6-Carboxy-5,6,7,8-tetrahydropterin <=> 7-Carboxy-7-carbaguanine. 6-Carboxy-5,6,7,8-tetrahydropterin <=> 7-Carboxy-7-carbaguanine + Ammonia (R10002, EC 4.3.99.3). Catalysed by 7-carboxy-7-deazaguanine synthase: PEM_13175.
Step 7: 7-Carboxy-7-carbaguanine <=> 7-Cyano-7-carbaguanine. 2 ATP + Ammonia + 7-Carboxy-7-carbaguanine <=> 2 AMP + 2 Diphosphate + 7-Cyano-7-carbaguanine (R09978, EC 6.3.4.20). Catalysed by 7-cyano-7-deazaguanine synthase: queC (PEM_13170).
Step 8: 7-Cyano-7-carbaguanine <=> 7-Aminomethyl-7-carbaguanine. 7-Aminomethyl-7-carbaguanine + 2 NADP+ <=> 7-Cyano-7-carbaguanine + 2 NADPH + 2 H+ (R07605, EC 1.7.1.13). Catalysed by 7-cyano-7-deazaguanine reductase: PEM_15885.

Riboflavin biosynthesis, plants and bacteria, GTP => riboflavin/FMN/FAD (module M00125, complete in this genome)
Step 1: GTP <=> 2,5-Diamino-6-(5-phospho-D-ribosylamino)pyrimidin-4(3H)-one. GTP + 4 H2O <=> Formate + 2,5-Diamino-6-(5-phospho-D-ribosylamino)pyrimidin-4(3H)-one + 2 Orthophosphate (R00425, EC 3.5.4.25). Catalysed by GTP cyclohydrolase II: PEM_15390; 3,4-dihydroxy 2-butanone 4-phosphate synthase / GTP cyclohydrolase II: ribB (PEM_01455).
Step 2: 2,5-Diamino-6-(5-phospho-D-ribosylamino)pyrimidin-4(3H)-one <=> 5-Amino-6-(5'-phosphoribosylamino)uracil. 2,5-Diamino-6-(5-phospho-D-ribosylamino)pyrimidin-4(3H)-one + H2O <=> 5-Amino-6-(5'-phosphoribosylamino)uracil + Ammonia (R03459, EC 3.5.4.26). Catalysed by diaminohydroxyphosphoribosylaminopyrimidine deaminase / 5-amino-6-(5-phosphoribosylamino)uracil reductase: ribD (PEM_01410).
Step 3: 5-Amino-6-(5'-phosphoribosylamino)uracil <=> 5-Amino-6-(5'-phospho-D-ribitylamino)uracil. 5-Amino-6-(5'-phospho-D-ribitylamino)uracil + NADP+ <=> 5-Amino-6-(5'-phosphoribosylamino)uracil + NADPH + H+ (R03458, EC 1.1.1.193). Catalysed by diaminohydroxyphosphoribosylaminopyrimidine deaminase / 5-amino-6-(5-phosphoribosylamino)uracil reductase: ribD.
Step 4: 5-Amino-6-(5'-phospho-D-ribitylamino)uracil <=> 5-Amino-6-(1-D-ribitylamino)uracil. 5-Amino-6-(5'-phospho-D-ribitylamino)uracil + H2O <=> 5-Amino-6-(1-D-ribitylamino)uracil + Orthophosphate (R07280, EC 3.1.3.104). Catalysed by FMN hydrolase / 5-amino-6-(5-phospho-D-ribitylamino)uracil phosphatase: PEM_19960.
Step 5: New starting compound: D-Ribulose 5-phosphate <=> L-3,4-Dihydroxybutan-2-one 4-phosphate. D-Ribulose 5-phosphate <=> L-3,4-Dihydroxybutan-2-one 4-phosphate + Formate (R07281, EC 4.1.99.12). Catalysed by 3,4-dihydroxy 2-butanone 4-phosphate synthase / GTP cyclohydrolase II: ribB.
Step 6: 5-Amino-6-(1-D-ribitylamino)uracil + L-3,4-Dihydroxybutan-2-one 4-phosphate <=> 6,7-Dimethyl-8-(D-ribityl)lumazine. 5-Amino-6-(1-D-ribitylamino)uracil + L-3,4-Dihydroxybutan-2-one 4-phosphate <=> 6,7-Dimethyl-8-(D-ribityl)lumazine + 2 H2O + Orthophosphate (R04457, EC 2.5.1.78). Catalysed by 6,7-dimethyl-8-ribityllumazine synthase: PEM_01460.
Step 7: 6,7-Dimethyl-8-(D-ribityl)lumazine <=> Riboflavin. 2 6,7-Dimethyl-8-(D-ribityl)lumazine <=> Riboflavin + 5-Amino-6-(1-D-ribitylamino)uracil (R00066, EC 2.5.1.9). Catalysed by riboflavin synthase: PEM_01450.
Step 8: Riboflavin <=> FMN. Reaction R00549.
Step 9: FMN <=> FAD. Reaction R00161.

Citrate cycle, second carbon oxidation, 2-oxoglutarate => oxaloacetate (module M00011, complete in this genome)
Step 1: 2-Oxoglutarate + Enzyme N6-(lipoyl)lysine => [Dihydrolipoyllysine-residue succinyltransferase] S-succinyldihydrolipoyllysine. 2-Oxoglutarate + Thiamin diphosphate <=> 3-Carboxy-1-hydroxypropyl-ThPP + CO2 (R00621, EC 1.2.4.2). Catalysed by 2-oxoglutarate dehydrogenase E1 component: sucA (PEM_11175). Then: 3-Carboxy-1-hydroxypropyl-ThPP + Enzyme N6-(lipoyl)lysine <=> [Dihydrolipoyllysine-residue succinyltransferase] S-succinyldihydrolipoyllysine + Thiamin diphosphate (R03316, EC 1.2.4.2). Catalysed by 2-oxoglutarate dehydrogenase E1 component: sucA. Alternatively: 2-Oxoglutarate + Enzyme N6-(lipoyl)lysine <=> [Dihydrolipoyllysine-residue succinyltransferase] S-succinyldihydrolipoyllysine + CO2 (R01700, EC 1.2.4.2). Catalysed by 2-oxoglutarate dehydrogenase E1 component: sucA.
Step 2: [Dihydrolipoyllysine-residue succinyltransferase] S-succinyldihydrolipoyllysine => Succinyl-CoA + Enzyme N6-(dihydrolipoyl)lysine. Succinyl-CoA + Enzyme N6-(dihydrolipoyl)lysine <=> CoA + [Dihydrolipoyllysine-residue succinyltransferase] S-succinyldihydrolipoyllysine (R02570, EC 2.3.1.61). Catalysed by 2-oxoglutarate dehydrogenase E2 component (dihydrolipoamide succinyltransferase): sucB (PEM_11180).
Step 3: Enzyme N6-(dihydrolipoyl)lysine <=> Enzyme N6-(lipoyl)lysine. Reaction R07618 (lpdA), as in step 4 of module M00036.
Step 4: Succinyl-CoA <=> Succinate. ATP + Succinate + CoA <=> ADP + Orthophosphate + Succinyl-CoA (R00405, EC 6.2.1.5). Catalysed by succinyl-CoA synthetase alpha subunit: PEM_13435; succinyl-CoA synthetase beta subunit: PEM_13440. Alternatively: Succinyl-CoA + Acetate <=> Acetyl-CoA + Succinate (R10343, EC 2.8.3.18). Catalysed by succinyl-CoA:acetate CoA-transferase: PEM_00285.
Step 5: Succinate <=> Fumarate. Quinone + Succinate <=> Hydroquinone + Fumarate (R02164, EC 1.3.5.1). Catalysed by succinate dehydrogenase flavoprotein subunit: PEM_06185; succinate dehydrogenase iron-sulfur subunit: PEM_06190; succinate dehydrogenase cytochrome b subunit: sdhC (PEM_06175); succinate dehydrogenase membrane anchor subunit: sdhD (PEM_06180).
Step 6: Fumarate <=> (S)-Malate. (S)-Malate <=> Fumarate + H2O (R01082, EC 4.2.1.2). Catalysed by fumarate hydratase, class I: PEM_11290; fumarate hydratase, class II: aspA (PEM_11155).
Step 7: (S)-Malate <=> Oxaloacetate. (S)-Malate + NAD+ <=> Oxaloacetate + NADH + H+ (R00342, EC 1.1.1.37). Catalysed by malate dehydrogenase: PEM_02495. Alternatively: (S)-Malate + Quinone <=> Oxaloacetate + Hydroquinone (R00361, EC 1.1.5.4). Catalysed by malate dehydrogenase (quinone): mqo (PEM_03855).

UDP-MurNAc biosynthesis, Fru-6P => UDP-MurNAc (module M00995, complete in this genome)
Step 1: D-Fructose 6-phosphate <=> D-Glucosamine 6-phosphate. L-Glutamine + D-Fructose 6-phosphate <=> L-Glutamate + D-Glucosamine 6-phosphate (R00768, EC 2.6.1.16). Catalysed by glutamine---fructose-6-phosphate transaminase (isomerizing): PEM_14695, glmS (PEM_15060).
Step 2: D-Glucosamine 6-phosphate <=> alpha-D-Glucosamine 1-phosphate. alpha-D-Glucosamine 1-phosphate <=> D-Glucosamine 6-phosphate (R02060, EC 5.4.2.10). Catalysed by phosphoglucosamine mutase: PEM_11600.
Step 3: alpha-D-Glucosamine 1-phosphate <=> N-Acetyl-alpha-D-glucosamine 1-phosphate. Acetyl-CoA + alpha-D-Glucosamine 1-phosphate <=> CoA + N-Acetyl-alpha-D-glucosamine 1-phosphate (R05332, EC 2.3.1.157). Catalysed by bifunctional UDP-N-acetylglucosamine pyrophosphorylase / glucosamine-1-phosphate N-acetyltransferase: glmU (PEM_15105).
Step 4: N-Acetyl-alpha-D-glucosamine 1-phosphate <=> UDP-N-acetyl-alpha-D-glucosamine. UTP + N-Acetyl-alpha-D-glucosamine 1-phosphate <=> Diphosphate + UDP-N-acetyl-alpha-D-glucosamine (R00416, EC 2.7.7.23). Catalysed by bifunctional UDP-N-acetylglucosamine pyrophosphorylase / glucosamine-1-phosphate N-acetyltransferase: glmU.
Step 5: UDP-N-acetyl-alpha-D-glucosamine <=> UDP-N-acetyl-3-(1-carboxyvinyl)-D-glucosamine. Phosphoenolpyruvate + UDP-N-acetyl-alpha-D-glucosamine <=> UDP-N-acetyl-3-(1-carboxyvinyl)-D-glucosamine + Orthophosphate (R00660, EC 2.5.1.7). Catalysed by UDP-N-acetylglucosamine 1-carboxyvinyltransferase: murA (PEM_03300).
Step 6: UDP-N-acetyl-3-(1-carboxyvinyl)-D-glucosamine <=> UDP-N-acetylmuramate. UDP-N-acetylmuramate + NAD+ <=> UDP-N-acetyl-3-(1-carboxyvinyl)-D-glucosamine + NADH + H+ (R03191, EC 1.3.1.98). Catalysed by UDP-N-acetylmuramate dehydrogenase: PEM_07095. Alternatively: UDP-N-acetylmuramate + NADP+ <=> UDP-N-acetyl-3-(1-carboxyvinyl)-D-glucosamine + NADPH + H+ (R03192, EC 1.3.1.98). Catalysed by UDP-N-acetylmuramate dehydrogenase: PEM_07095.

Shikimate pathway, phosphoenolpyruvate + erythrose-4P => chorismate (module M00022, complete in this genome)
Step 1: Phosphoenolpyruvate + D-Erythrose 4-phosphate <=> 2-Dehydro-3-deoxy-D-arabino-heptonate 7-phosphate. Reaction R01826.
Step 2: 2-Dehydro-3-deoxy-D-arabino-heptonate 7-phosphate <=> 3-Dehydroquinate. 2-Dehydro-3-deoxy-D-arabino-heptonate 7-phosphate <=> 3-Dehydroquinate + Orthophosphate (R03083, EC 4.2.3.4). Catalysed by 3-dehydroquinate synthase: PEM_12620.
Step 3: 3-Dehydroquinate <=> 3-Dehydroshikimate. 3-Dehydroquinate <=> 3-Dehydroshikimate + H2O (R03084, EC 4.2.1.10). Catalysed by 3-dehydroquinate dehydratase I: PEM_19440; 3-dehydroquinate dehydratase II: aroQ (PEM_15710).
Step 4: 3-Dehydroshikimate <=> Shikimate. Shikimate + NADP+ <=> 3-Dehydroshikimate + NADPH + H+ (R02413, EC 1.1.1.25). Catalysed by shikimate dehydrogenase: PEM_17450.
Step 5: Shikimate <=> Shikimate 3-phosphate. ATP + Shikimate <=> ADP + Shikimate 3-phosphate (R02412, EC 2.7.1.71). Catalysed by shikimate kinase: aroK (PEM_12615).
Step 6: Shikimate 3-phosphate <=> 5-O-(1-Carboxyvinyl)-3-phosphoshikimate. Phosphoenolpyruvate + Shikimate 3-phosphate <=> Orthophosphate + 5-O-(1-Carboxyvinyl)-3-phosphoshikimate (R03460, EC 2.5.1.19). Catalysed by 3-phosphoshikimate 1-carboxyvinyltransferase: aroA (PEM_10710).
Step 7: 5-O-(1-Carboxyvinyl)-3-phosphoshikimate <=> Chorismate. 5-O-(1-Carboxyvinyl)-3-phosphoshikimate <=> Chorismate + Orthophosphate (R01714, EC 4.2.3.5). Catalysed by chorismate synthase: PEM_11685.

Threonine biosynthesis, aspartate => homoserine => threonine (module M00018, complete in this genome)
Step 1: L-Aspartate <=> 4-Phospho-L-aspartate. Reaction R00480 (PEM_07205, lysA), as in step 1 of module M00016.
Step 2: 4-Phospho-L-aspartate <=> L-Aspartate 4-semialdehyde. Reaction R02291 (PEM_11675), as in step 2 of module M00016.
Step 3: L-Aspartate 4-semialdehyde <=> L-Homoserine. L-Homoserine + NAD+ <=> L-Aspartate 4-semialdehyde + NADH + H+ (R01773, EC 1.1.1.3). Catalysed by homoserine dehydrogenase: PEM_12680; bifunctional aspartokinase / homoserine dehydrogenase 1: PEM_07205. Alternatively: L-Homoserine + NADP+ <=> L-Aspartate 4-semialdehyde + NADPH + H+ (R01775, EC 1.1.1.3). Catalysed by homoserine dehydrogenase: PEM_12680; bifunctional aspartokinase / homoserine dehydrogenase 1: PEM_07205.
Step 4: L-Homoserine <=> O-Phospho-L-homoserine. ATP + L-Homoserine <=> ADP + O-Phospho-L-homoserine (R01771, EC 2.7.1.39). Catalysed by homoserine kinase: PEM_07210.
Step 5: O-Phospho-L-homoserine <=> L-Threonine. O-Phospho-L-homoserine + H2O <=> L-Threonine + Orthophosphate (R01466, EC 4.2.3.1). Catalysed by threonine synthase: PEM_07215.

Adenine ribonucleotide degradation, AMP => Urate (module M00958, complete in this genome)
Step 1: AMP <=> IMP. Reaction R00181.
Step 2: IMP <=> Inosine. IMP + H2O <=> Inosine + Orthophosphate (R01126, EC 3.1.3.5). Catalysed by 5'-nucleotidase: PEM_11025; 5'/3'-nucleotidase: PEM_05795.
Step 3: From the substrate of step 1: AMP <=> Adenosine. AMP + H2O <=> Adenosine + Orthophosphate (R00183, EC 3.1.3.5). Catalysed by 5'-nucleotidase: PEM_11025; 5'/3'-nucleotidase: PEM_05795.
Step 4: Adenosine <=> Inosine. Adenosine + H2O <=> Inosine + Ammonia (R01560, EC 3.5.4.4). Catalysed by purine-nucleoside/S-methyl-5'-thioadenosine phosphorylase / adenosine deaminase: PEM_13410.
Step 5: Inosine <=> Hypoxanthine. Inosine + Orthophosphate <=> Hypoxanthine + alpha-D-Ribose 1-phosphate (R01863, EC 2.4.2.1). Catalysed by purine-nucleoside/S-methyl-5'-thioadenosine phosphorylase / adenosine deaminase: PEM_13410.
Step 6: Hypoxanthine <=> Xanthine. Hypoxanthine + NAD+ + H2O <=> Xanthine + NADH + H+ (R01768, EC 1.17.1.4). Catalysed by xanthine dehydrogenase YagR molybdenum-binding subunit: PEM_08325; xanthine dehydrogenase YagS FAD-binding subunit: PEM_08330; xanthine dehydrogenase YagT iron-sulfur-binding subunit: PEM_08335.
Step 7: Xanthine <=> Urate. Xanthine + NAD+ + H2O <=> Urate + NADH + H+ (R02103, EC 1.17.1.4). Catalysed by xanthine dehydrogenase YagR molybdenum-binding subunit: PEM_08325; xanthine dehydrogenase YagS FAD-binding subunit: PEM_08330; xanthine dehydrogenase YagT iron-sulfur-binding subunit: PEM_08335.

Tryptophan biosynthesis, chorismate => tryptophan (module M00023, complete in this genome)
Step 1: Chorismate <=> Anthranilate. Chorismate + Ammonia <=> Anthranilate + Pyruvate + H2O (R00985, EC 4.1.3.27). Catalysed by anthranilate synthase component I: PEM_16725; anthranilate synthase component II: PEM_16715. Alternatively: Chorismate + L-Glutamine <=> Anthranilate + Pyruvate + L-Glutamate (R00986, EC 4.1.3.27). Catalysed by anthranilate synthase component I: PEM_16725; anthranilate synthase component II: PEM_16715.
Step 2: Anthranilate <=> N-(5-Phospho-D-ribosyl)anthranilate. Reaction R01073.
Step 3: N-(5-Phospho-D-ribosyl)anthranilate <=> 1-(2-Carboxyphenylamino)-1-deoxy-D-ribulose 5-phosphate (R03509, EC 5.3.1.24). Catalysed by phosphoribosylanthranilate isomerase: PEM_11655.
Step 4: 1-(2-Carboxyphenylamino)-1-deoxy-D-ribulose 5-phosphate <=> Indoleglycerol phosphate. 1-(2-Carboxyphenylamino)-1-deoxy-D-ribulose 5-phosphate <=> Indoleglycerol phosphate + CO2 + H2O (R03508, EC 4.1.1.48). Catalysed by indole-3-glycerol phosphate synthase: PEM_16705.
Step 5: Indoleglycerol phosphate <=> L-Tryptophan. L-Serine + Indoleglycerol phosphate <=> L-Tryptophan + D-Glyceraldehyde 3-phosphate + H2O (R02722, EC 4.2.1.20). Catalysed by tryptophan synthase alpha chain: PEM_11610.

Guanine ribonucleotide biosynthesis, IMP => GDP,GTP (module M00050, complete in this genome)
Step 1: IMP <=> Xanthosine 5'-phosphate. IMP + NAD+ + H2O <=> Xanthosine 5'-phosphate + NADH + H+ (R01130, EC 1.1.1.205). Catalysed by IMP dehydrogenase: PEM_06880.
